Cardiolipin Biosynthesis CL(12:0/i-16:0/i-17:0/i-22:0) (SMP0194328)

Organism: Homo sapiens
Category: Metabolite Pathway / Metabolic

Summary
Cardiolipin (CL) is an important component of the inner mitochondrial membrane where it constitutes about 20% of the total lipid composition. It is essential for the optimal function of numerous enzymes that are involved in mitochondrial energy metabolism (Wikipedia). Cardiolipin biosynthesis occurs mainly in the mitochondria, but there also exists an alternative synthesis route for CDP-diacylglycerol that takes place in the endoplasmic reticulum. This second route may supplement this pathway. All membrane-localized enzymes are coloured dark green in the image. First, dihydroxyacetone phosphate (or glycerone phosphate) from glycolysis is used by the cytosolic enzyme glycerol-3-phosphate dehydrogenase [NAD(+)] to synthesize sn-glycerol 3-phosphate. Second, the mitochondrial outer membrane enzyme glycerol-3-phosphate acyltransferase esterifies an acyl-group to the sn-1 position of sn-glycerol 3-phosphate to form 1-acyl-sn-glycerol 3-phosphate (lysophosphatidic acid or LPA). Third, the enzyme 1-acyl-sn-glycerol-3-phosphate acyltransferase converts LPA into phosphatidic acid (PA or 1,2-diacyl-sn-glycerol 3-phosphate) by esterifying an acyl-group to the sn-2 position of the glycerol backbone. PA is then transferred to the inner mitochondrial membrane to continue cardiolipin synthesis. Fourth, magnesium-dependent phosphatidate cytidylyltransferase catalyzes the conversion of PA into CDP-diacylglycerol. Fifth, CDP-diacylglycerol--glycerol-3-phosphate 3-phosphatidyltransferase synthesizes phosphatidylglycerophosphate (PGP). Sixth, phosphatidylglycerophosphatase and protein-tyrosine phosphatase dephosphorylates PGP to form phosphatidylglycerol (PG). Last, cardiolipin synthase catalyzes the synthesis of cardiolipin by transferring a phosphatidyl group from a second CDP-diacylglycerol to PG. It requires a divalent metal cation cofactor.

Reactions among these elements
1. Dihydroxyacetone phosphate + NADH => Glycerol 3-phosphate + NAD; catalysed by Glycerol-3-phosphate dehydrogenase [NAD(+)], cytoplasmic (GPD1)
2. Lauroyl-CoA + Glycerol 3-phosphate => Coenzyme A + LysoPA(12:0/0:0); catalysed by Glycerol-3-phosphate acyltransferase (GPAM), glycerol-3-phosphate acyltransferase

Proteins
Glycerol-3-phosphate dehydrogenase [NAD(+)], cytoplasmic (GPD1, P21695); 1-Acyl-sn-glycerol-3-phosphate acyltransferase epsilon (AGPAT5, Q9NUQ2); Phosphatidate cytidylyltransferase 2 (CDS2, O95674); CDP-diacylglycerol--glycerol-3-phosphate 3-phosphatidyltransferase, mitochondrial (PGS1, Q32NB8); Phosphatidylglycerophosphatase and protein-tyrosine phosphatase 1 (PTPMT1, Q8WUK0); Cardiolipin synthase (CRLS1, Q9UJA2); Glycerol-3-phosphate acyltransferase

Genes in the diagram
GPAM

Metabolites
CDP-DG(i-17:0/i-22:0); Coenzyme A; Cytidine monophosphate; Cytidine triphosphate; Dihydroxyacetone phosphate; Glycerol 3-phosphate; Hydrogen Ion; Isohexadecanoyl-CoA; Lauroyl-CoA; LysoPA(12:0/0:0); NAD; NADH; PG(16:0/16:0); Phosphate; Pyrophosphate; Water

References
PMID 16678169, PMID 21173190, PMID 22409430, PMID 18238778, PMID 16460752, PMID 24549054, PMID 7772607, PMID 14702039, PMID 17974005